Pathway: Quorum sensing - Helicobacter pylori oki828
KEGG pathway hpyh02024
Organism: Helicobacter pylori oki828 (Prokaryotes > Bacteria > Campylobacterota > Helicobacter)
Genes are placed on KEGG's reference pathway by orthology. The organism may not use every step.
Class: Cellular Processes > Cellular community - prokaryotes

Interactions and regulation (reference wiring, genes placed by orthology)
- Key: -> activation, -| inhibition, => induced expression, =| repressed expression, --- binding, -+- dissociation, ..> indirect effect, -/- lost interaction, ... state change.
- HPOKI828_00605 [luxS] is linked to R-THMF (relation type not given)

Genes
- HPOKI828_00605: S-ribosylhomocysteinase [K07173; EC 4.4.1.21]
- HPOKI828_06485: anthranilate synthase [K01657; EC 4.1.3.27]
- HPOKI828_06480: anthranilate synthase subunit II [K01658; EC 4.1.3.27]
- HPOKI828_00735: phospho-2-dehydro-3-deoxyheptonate aldolase [K01626; EC 2.5.1.54]
- HPOKI828_04065: GTP cyclohydrolase [K01497; EC 3.5.4.25]
- HPOKI828_07550: riboflavin biosynthesis protein RibG [K11752; EC 3.5.4.26, 1.1.1.193]
- HPOKI828_07255: insertase [K03217]
- HPOKI828_06040: preprotein translocase subunit SecE [K03073]
- HPOKI828_06350: preprotein translocase subunit SecG [K03075]
- HPOKI828_06590: preprotein translocase subunit SecY [K03076]
- HPOKI828_00250: preprotein translocase subunit YajC [K03210]
- secA (HPOKI828_03980): preprotein translocase subunit SecA [K03070; EC 7.4.2.8]
- HPOKI828_03865: cell division protein FtsY [K03110]
- HPOKI828_05740: signal recognition particle [K03106; EC 3.6.5.4]
